One subsystem of SRR9205933.asm1 (Gibbons-Lab/2021_microbiome_course_data), a genome-scale metabolic model of an organism or community that the file does not name: 3 reactions and 3 genes.
The model file names no subsystems; reactions are grouped by the subsystem or pathway that their identifiers have in BiGG, VMH, KEGG or MetaCyc, so a group may be only a fragment of its pathway.

1. Geranylgeranyltranstransferase, EC 2.5.1.81
   Geranylgeranyl diphosphate + Isopentenyl diphosphate -> All trans Pentaprenyl diphosphate + Diphosphate  (cytosol)
   Genes: k141_40_124 or k141_69_74

2. Trans pentaprenyltranstransferase, EC 2.5.1.-
   Isopentenyl diphosphate + All trans Pentaprenyl diphosphate -> All trans Hexaprenyl diphosphate + Diphosphate  (cytosol)
   Genes: k141_40_124

3. 2C-methyl-D-erythritol 2,4 cyclodiphosphate dehydratase
   2-C-methyl-D-erythritol 2,4-cyclodiphosphate + Nicotinamide adenine dinucleotide phosphate - reduced -> 1-hydroxy-2-methyl-2-(E)-butenyl 4-diphosphate + H2O + Nicotinamide adenine dinucleotide phosphate  (cytosol)
   Genes: k141_48_92

Subsystem: Terpenoid backbone biosynthesis